Terpenoid backbone biosynthesis in Dysgonomonas mossii DSM 22836
Subsystem of 742767.3 (emmamglass/ProbioticsAndWomensHealth), a genome-scale metabolic model of Dysgonomonas mossii DSM 22836. It holds 12 reactions and 11 genes.
The model file names no subsystems; reactions are grouped by the subsystem or pathway that their identifiers have in BiGG, VMH, KEGG or MetaCyc, so a group may be only a fragment of its pathway.
Identifiers like dys:G7050_02030 are KEGG genes, often of other species, which seem to stand in for this genome's matching genes.

1. 1-Deoxy-D-xylulose-5-phosphate isomeroreductase, EC 1.1.1.267
   2-C-methyl-D-erythritol4-phosphate + NADP <-> 1-deoxy-D-xylulose5-phosphate + NADPH + H+  (cytosol)
   Genes: dys:G7050_02030

2. 2-C-methyl-D-erythritol 2,4-cyclodiphosphate synthase, EC 4.6.1.12
   2-C-methyl-D-erythritol2-4-cyclodiphosphate + CMP -> 2-phospho-4--cytidine5-diphospho-2-C-methyl-D-erythritol  (cytosol)
   Genes: dys:G7050_17355

3. Cdp-Me Kinase, EC 2.7.1.148
   4--cytidine5-diphospho-2-C-methyl-D-erythritol + ATP <-> ADP + H+ + 2-phospho-4--cytidine5-diphospho-2-C-methyl-D-erythritol  (cytosol)
   Genes: dys:G7050_13295

4. (E)-4-hydroxy-3-methylbut-2-en-1-yl-diphosphate:oxidized ferredoxin, EC 1.17.7.1
   2 H+ + 2-C-methyl-D-erythritol2-4-cyclodiphosphate + 2 Reducedferredoxin <-> H2O + 1-Hydroxy-2-methyl-2-butenyl 4-diphosphate + 2 Oxidizedferredoxin  (cytosol)
   Genes: dys:G7050_06640

5. (E)-4-hydroxy-3-methylbut-2-en-1-yl diphosphate reductase, EC 1.17.1.2
   1-Hydroxy-2-methyl-2-butenyl 4-diphosphate + NADH + H+ -> DMAPP + H2O + NAD  (cytosol)
   Genes: sth:STH1670 or dys:G7050_13055 or piv:NCTC13079_00754

6. Isopentenylpyrophosphate Isomerase, EC 5.3.3.2
   Isopentenyldiphosphate <-> DMAPP  (cytosol)
   Genes: pls:VT03_24580

7. (2E,6E)-farnesyl diphosphate synthetase, EC 2.5.1.1
   Isopentenyldiphosphate + DMAPP -> PPi + H+ + Geranyldiphosphate  (cytosol)
   Genes: dys:G7050_10495

8. (2E,6E)-farnesyl diphosphate synthase, EC 2.5.1.10
   Geranyldiphosphate + Isopentenyldiphosphate -> PPi + H+ + Farnesyldiphosphate  (cytosol)
   Genes: dys:G7050_10495

9. (2E,6E)-Farnesyl-Diphosphate:Isopentenyl-Diphosphate Farnesyltranstransferase (Adding 5 Isopentenyl Units), EC 2.5.1.90
   Farnesyldiphosphate + 5 Isopentenyldiphosphate -> 5 PPi + 5 H+ + Farnesylfarnesylgeraniol  (cytosol)
   Genes: dys:G7050_06915

10. Trans,Trans-Farnesyl-Diphosphate:Isopentenyl-Diphosphate Farnesyltranstransferase, EC 2.5.1.29
   Isopentenyldiphosphate + Farnesyldiphosphate -> Geranylgeranyl diphosphate + PPi + H+  (cytosol)
   Genes: dys:G7050_10495

11. (E)-4-hydroxy-3-methylbut-2-en-1-yl diphosphate reductase, EC 1.17.1.2
   NADPH + H+ + 1-Hydroxy-2-methyl-2-butenyl 4-diphosphate -> Isopentenyldiphosphate + H2O + NADP  (cytosol)
   Genes: sth:STH1670 or dys:G7050_13055 or piv:NCTC13079_00754

12. Di-Trans,Poly-Cis-Decaprenyl-Diphosphate:Isopentenyl-Diphosphate, EC 2.5.1.31
   trans,trans,cis-Geranylgeranyl diphosphate + 7 Isopentenyldiphosphate -> 7 PPi + 7 H+ + Bactoprenyl diphosphate  (cytosol)
   Genes: dys:G7050_06535